One subsystem of Model Exported from COBRA Toolbox (emilpaulitz/PCM), a genome-scale metabolic model of an organism or community that the file does not name: 5 reactions and 11 genes.

1. acetyl-CoA:L-serine O-acetyltransferase, EC 2.3.1.30
   [FA0705] CoA 2:0 [Acetyl coenzyme A] + Serine → CoA + O-Acetyl-L-serine  (chloroplast)
   Genes: LOC125185501 or LOC125212543

2. O3-acetyl-L-serine:hydrogen-sulfide 2-amino-2-carboxyethyltransferase;, EC 2.5.1.47
   Hydrosulfide + O-Acetyl-L-serine → Acetate + Cysteine  (chloroplast)
   Genes: LOC125201426 or LOC125222370 or LOC125222839 or lcl_NC_062968.1_prot_XP_047980881.1_2728 or lcl_NC_062968.1_prot_XP_047980882.1_2729 or lcl_NC_062968.1_prot_XP_047981635.1_6172 or lcl_NC_062968.1_prot_XP_047981636.1_6173

3. 3'-phospho-5'-adenylyl sulfate 3'-phosphohydrolase, EC 3.1.3.7
   H2O, water + 3'-Phosphoadenylyl sulfate → Orthophosphate + 4 H+, proton + Adenosine 5-phosphosulfate  (chloroplast)
   Genes: LOC125205534
   Note: Imported from aragem model, gpr from Uniprot

4. succinyl-CoA:L-homoserine O-succinyltransferase, EC 2.3.1.46
   Homoserine + Succinyl-CoA ⇌ CoA + 4 H+, proton + O-Succinyl-L-homoserine  (chloroplast)
   Genes: unknown gene

5. adenylylsulfate sulfohydrolase, EC 3.6.2.1
   H2O, water + Adenosine 5-phosphosulfate → Adenosine 5-monophosphate + Sulfate + 2 H+, proton  (chloroplast)
   Genes: lcl_NC_062970.1_prot_XP_047947001.1_1514
   Note: Imported from aragem model, gpr from Uniprot

Genes: LOC125185501, LOC125212543, LOC125201426, LOC125222370, LOC125222839, lcl_NC_062968.1_prot_XP_047980881.1_2728, lcl_NC_062968.1_prot_XP_047980882.1_2729, lcl_NC_062968.1_prot_XP_047981635.1_6172, lcl_NC_062968.1_prot_XP_047981636.1_6173, LOC125205534, lcl_NC_062970.1_prot_XP_047947001.1_1514

Subsystem: Sulfur metabolism